P1_B3 (Mvgnu/glyclact), a genome-scale metabolic model of an organism or community that the file does not name: subsystems with one or two reactions
The model file names no subsystems; reactions are grouped by the subsystem or pathway that their identifiers have in BiGG, VMH, KEGG or MetaCyc, so a group may be only a fragment of its pathway.

Alternate Carbon
1. 1,3-propanediol dehydrogenase (13PPDH2_1)
   H+ + L-Lactaldehyde + NADPH <-> 1,3-Propanediol + NADP+  (cytosol)
   Genes: BBFJKGGH_04620
2. Manose epimerase (MANE)
   D-Mannose <-> D-Glucose  (cytosol)
   Genes: BBFJKGGH_02873

Ubiquinone and other terpenoid-quinone biosynthesis
1. 2 succinyl 6 hydroxy 2 4 cyclohexadiene 1 carboxylate synthase (2S6HCCi), EC 2.2.1.9, 2.5.1.64, 4.1.1.71, 4.1.3.-, 4.2.99.20
   2-Oxoglutarate + H+ + Isochorismate <-> 2-Succinyl-6-hydroxy-2,4-cyclohexadiene-1-carboxylate + CO2 + Pyruvate  (cytosol)
   Genes: BBFJKGGH_04254

Benzoate degradation
1. 3-oxoadipyl-CoA thiolase (3OXCOAT), EC 2.3.1.16, 2.3.1.174
   CoA + 3-Oxoadipyl-CoA -> Acetyl-CoA + Succinyl-CoA  (cytosol)
   Genes: BBFJKGGH_03759
2. 4 carboxymuconolactone decarboxylase (CMLDC), EC 4.1.1.44
   4-Carboxymuconolactone + H+ -> 5-Oxo-4,5-dihydrofuran-2-acetate + CO2  (cytosol)
   Genes: BBFJKGGH_04540

Urea cycle and metabolism of amino groups
1. 4-Aminobutyraldehyde:NAD+ oxidoreductase (4ABUTD), EC 1.2.1.3
   4-Aminobutanal + H2O + NADP+ <-> 4-Aminobutanoate + 2 H+ + NADPH  (cytosol)
   Genes: BBFJKGGH_00927

Aromatic Acid Breakdown
1. Aldehyde dehydrogenase  4 hydroxyphenylacetaldehyde  NAD (4HALDD), EC 1.2.1.53
   4-Hydroxyphenylacetaldehyde + H2O + NAD+ <-> 4-Hydroxyphenylacetate + 2 H+ + NADH  (cytosol)
   Genes: BBFJKGGH_01463
2. OPET decarboxylase (OPETDC)
   5-Carboxy-2-oxohept-3-enedioate + H+ -> 2-Hydroxyhepta-2-4-dienedioate + CO2  (cytosol)
   Genes: BBFJKGGH_02243

Cofactor and Prosthetic Group Biosynthesis, Thiamine Metabolism
1. 4 hydroxy benzyl alcohol dehydrogenase (4HBADH)
   4-Hydroxy-benzyl alcohol + NAD+ <-> 4-Hydroxybenzaldehyde + H+ + NADH  (cytosol)

Alternate Carbon and Nitrogen source, Hydroxy proline metabolism
1. 4 hydroxyproline epimerase (4HPROE)
   Trans 4 Hydroxy L proline <-> Cis 4 Hydroxy D proline  (cytosol)

PHB byosynthesis
1. Acetoacetyl CoA reductase (AACOAR_syn), EC 1.1.1.36
   Acetoacetyl-CoA + H+ + NADPH <-> (R)-3-Hydroxybutyryl-CoA + NADP+  (cytosol)

Alternate Carbon, Butanediol Metabolism
1. Acetoin dehydrogenase (ACTD2)
   R Acetoin + CoA + NAD+ -> Acetaldehyde + Acetyl-CoA + H+ + NADH  (cytosol)
   Genes: BBFJKGGH_04615 or (BBFJKGGH_04175 and BBFJKGGH_04176 and BBFJKGGH_04177) or (BBFJKGGH_01215 and BBFJKGGH_01216 and BBFJKGGH_01217 and BBFJKGGH_01218)

Pyruvate Met
1. Acylphosphatase (2) (ACYP_2), EC 3.6.1.7
   Acetyl phosphate + H2O -> Acetate + H+ + Phosphate  (cytosol)
   Genes: BBFJKGGH_01537

Vitamins & Cofactor Biosynthesis
1. MNXR85327 (ADOCBIAH), EC 3.5.1.90
   Adenosyl cobinamide + H2O <-> Adenosyl-cobyric acid + 1-Aminopropan-2-ol  (cytosol)
   Genes: BBFJKGGH_01310

Selenoamino acid metabolism
1. Selenate adenylyltransferase (SELADT), EC 2.7.7.4
   ATP + H+ + Selenate -> Adenylylselenate + Diphosphate  (cytosol)
2. Adenylyl-selenate kinase (ADSELK), EC 2.7.1.25
   Adenylylselenate + ATP -> 3'-Phosphoadenylylselenate + ADP + H+  (cytosol)

Purine metabolism (De novo)
1. Phosphoribosylaminoimidazole carboxylase  ATP dependent (AIRC1)
   5-amino-1-(5-phospho-D-ribosyl)imidazole + ATP + CO2 + H2O -> 5-amino-1-(5-phospho-D-ribosyl)imidazole-4-carboxylate + ADP + 2 H+ + Phosphate  (cytosol)
   Genes: BBFJKGGH_04647 and BBFJKGGH_04648
2. Phosphoribosylamine---glycine ligase (PPRGL), EC 6.3.4.13
   ATP + Glycine + 5-Phospho-beta-D-ribosylamine <-> ADP + N1-(5-Phospho-D-ribosyl)glycinamide + H+ + Phosphate  (cytosol)

IMP Biosynthesis
1. Phosphoribosylaminoimidazole carboxylase (AIRCr), EC 4.1.1.21
   5-amino-1-(5-phospho-D-ribosyl)imidazole + CO2 <-> 5-amino-1-(5-phospho-D-ribosyl)imidazole-4-carboxylate + H+  (cytosol)
   Genes: BBFJKGGH_03411

Stickland Reaction
1. D-alanine transaminase (ALATA_D), EC 2.6.1.21
   2-Oxoglutarate + D-Alanine <-> D-Glutamate + Pyruvate  (cytosol)
   Genes: BBFJKGGH_00519 or BBFJKGGH_03379
2. OIVD2E
   (S)-3-Methyl-2-oxopentanoate + CoA + 4 H+ + NAD+ -> CO2 + 2-methylbutanoyl-CoA + NADH  (cytosol)

Tryptophan metabolism
1. Aldehyde dehydrogenase (indole-3-acetaldehyde, NAD) (ALDD20x), EC 1.2.1.3
   H2O + Indole 3 acetaldehyde + NAD+ -> 2 H+ + Indole 3 acetate + NADH  (cytosol)
   Genes: BBFJKGGH_01583

Alanine, aspartate and glutamate metabolism
1. Acetamidase (AMID_1), EC 3.5.1.4
   Acetamide + H2O -> Acetate + Ammonium  (cytosol)
   Genes: BBFJKGGH_04878

Pentose and glucuronate interconversions
1. Arabinose reductase (ARABR), EC 1.1.1.2, 1.1.1.21
   L-Arabinose + H+ + NADPH -> L Arabinitol + NADP+  (cytosol)
   Genes: BBFJKGGH_00957

arsenate detoxification II
1. Arsenate reductase (thioredoxin) (ASR2), EC 1.20.4.1, 1.20.4.4
   Arsenate + Reduced thioredoxin + 2 H+ -> Arsenite + H2O + Oxidized thioredoxin  (cytosol)
   Genes: BBFJKGGH_01098

Cell Envelope Biosynthesis, Cellulose Metabolism
1. Beta glucosidase  periplasmic (BGLApp)
   Cellobiose + H2O -> 2 D-Glucose  (periplasm)

Alternate Carbon and Nitrogen source, Nucleotide Metabolism
1. Beta ureidopropionase (BUP)
   3-Ureidoisobutyrate + H2O + 2 H+ -> L-3-Amino-isobutanoate + CO2 + Ammonium  (cytosol)
   Genes: BBFJKGGH_02024

ROS Detoxification
1. Catalase (CAT), EC 1.11.1.21, 1.11.1.6
   2 Hydrogen peroxide -> 2 H2O + O2  (cytosol)
   Genes: BBFJKGGH_02418 or BBFJKGGH_02625 or BBFJKGGH_03280 or BBFJKGGH_04318
2. Superoxide dismutase (SPODM), EC 1.15.1.1
   2 H+ + 2 Superoxide anion -> Hydrogen peroxide + O2  (cytosol)
   Genes: BBFJKGGH_02087 or BBFJKGGH_03868 or (BBFJKGGH_01458 and BBFJKGGH_02087)

Other function
1. Choline dehydrogenase  FAD dependent (CHOLD2), EC 1.1.99.1
   Choline + FAD -> Betaine aldehyde + FADH2  (cytosol)
   Genes: BBFJKGGH_04452

Oxidoreduction of electron transfer metabolites
1. CO2FO
   Carbon monoxide + Oxidized ferredoxin + H2O -> CO2 + Reduced ferredoxin + 2 H+  (cytosol)
   Genes: BBFJKGGH_04021
2. Succinyl-coA reductase (NADPH) (SSCOARy), EC 1.2.1.76
   H+ + NADPH + Succinyl-CoA <-> CoA + NADP+ + Succinic semialdehyde  (cytosol)
   Genes: BBFJKGGH_00821

Sulfite metabolism
1. Cyanide sulfurtransferase (CYANST), EC 2.8.1.1
   Hydrogen cyanide + Thiosulfate -> H+ + Sulfite + Thiocyanate  (cytosol)
   Genes: BBFJKGGH_01282 or BBFJKGGH_03834
2. 3-Mercaptopyruvate:Cyanide Sulfurtransferase (HMR_6515)
   Mercaptopyruvate + Sulfite -> Pyruvate + Thiosulfate  (cytosol)
   Genes: BBFJKGGH_01282

Alternate Carbon and Nitrogen source, Ectoine Metabolism
1. DABA aminotransferase (DABAAT2)
   L-2,4-Diaminobutanoate + 2-Oxoglutarate + H+ <-> L-Aspartate 4-semialdehyde + L-Glutamate  (cytosol)
   Genes: BBFJKGGH_03412 or BBFJKGGH_03769

One carbon pool by folate
1. Dihydrofolate reductase (NAD+) (DHFR2i), EC 1.5.1.3
   7,8-Dihydrofolate + H+ + NADH -> NAD+ + 5,6,7,8-Tetrahydrofolate  (cytosol)
2. Glycine cleavage complex (GCCb), EC 2.1.2.10
   S Aminomethyldihydrolipoylprotein CH6NS2X + 5,6,7,8-Tetrahydrofolate -> Dihydrolipolprotein H2S2X + 5,10-Methylenetetrahydrofolate + Ammonium  (cytosol)
   Genes: BBFJKGGH_03837

Inositol Metabolism
1. D-2,3-Diketo 4-deoxy-epi-inositol dehydratase (DKDID), EC 3.7.1
   D-2,3-Diketo 4-deoxy-epi-inositol + H2O -> 2-Deoxy-5-keto-D-gluconic acid + H+  (cytosol)
   Genes: BBFJKGGH_04837
2. Methylmalonate-semialdehyde dehydrogenase (malonic semialdehyde) (MMSAD3), EC 1.2.1.18, 1.2.1.27
   CoA + Malonate semialdehyde + NAD+ -> Acetyl-CoA + CO2 + NADH  (cytosol)
   Genes: BBFJKGGH_04836

Alternate Carbon and Nitrogen source, D Amino acids Metabolism
1. Cysteine racemase (DLCYSR)
   L-Cysteine <-> D-Cysteine  (cytosol)

Energy Metabolism
1. Menaquinone:FAD oxidoreductase (FADMQOR)
   FADH2 + Menaquinone 8 -> FAD + Menaquinol 8  (cytosol)
   Genes: BBFJKGGH_04089 or (BBFJKGGH_04088 and BBFJKGGH_04372)

Methane metabolism
1. Formate dehydrogenase (FDH), EC 1.2.1.2
   Formate + NAD+ -> CO2 + NADH  (cytosol)
   Genes: BBFJKGGH_01583 or BBFJKGGH_04523 or (BBFJKGGH_04521 and BBFJKGGH_04523)

Photosynthesis
1. Ferredoxin---NADP+ reductase (FNOR), EC 1.18.1.2
   2 Reduced ferredoxin + H+ + NADP+ <-> 2 Oxidized ferredoxin + NADPH  (cytosol)
   Genes: BBFJKGGH_04243

Pantothenate and CoA biosynthesis
1. GCOADH
   FAD + Glutaryl-CoA -> FADH2 + Glutaconyl-CoA  (cytosol)

Putative Transporters
1. D-glucarate transport via proton symport, reversible (GLCRt2r)
   D-Glucarate [extracellular space] + H+ [extracellular space] -> D-Glucarate [cytosol] + H+ [cytosol]
   Genes: BBFJKGGH_01250

Alternate Carbon, Ascorbate and Aldarate Metabolism
1. Glucoronate dehydrogenase (GLCURDH)
   D-Glucuronate + H2O + NAD+ <-> D-Glucarate + 2 H+ + NADH  (cytosol)

Amino acid metabolism: Alanine, Aspartate and Glutamate metabolism
1. Glutamate synthase (ferredoxin) (GLUSfx)
   2-Oxoglutarate + 2 Reduced ferredoxin + L-Glutamine + 2 H+ -> 2 Oxidized ferredoxin + 2 L-Glutamate  (cytosol)
   Genes: BBFJKGGH_00502

Alternate Carbon and Nitrogen source, Dipeptide Metabolism
1. Hydrolysis of glycylycine for uptake (GLYGLYCNc)
   Glycylglycine + H2O -> 2 Glycine  (cytosol)
2. Hydrolysis of Leucylleucine in the small intestine for cellular uptake (LEULEULAPc), EC 3.4.13
   H2O + Leucylleucine <-> 2 L-Leucine  (cytosol)

Calvin cycle/Pentose phosphate pathway
1. Glyoxalase I; Ni-dependent (GLYOX_1), EC 4.4.1.5
   (R)-S-Lactoylglutathione <-> Reduced glutathione + Methylglyoxal  (cytosol)
   Genes: BBFJKGGH_04632

Tyrosine metabolism
1. 2-hydroxyhepta-2,4-diene-1,7-dioate isomerase (HHDDI)
   2-Hydroxyhepta-2-4-dienedioate <-> 2-Oxohept-3-ene-1,7-dioate  (cytosol)
   Genes: BBFJKGGH_02243
2. 2-oxo-hept-3-ene-1,7-dioate hydratase (OHEDH), EC 4.2.1.-
   2-Oxohept-3-ene-1,7-dioate + H2O -> 2,4-Dihydroxyhept-2-enedioate  (cytosol)

Cholesterol metabolism
1. Hydroxymethylglutaryl CoA synthase (HMGCOAS), EC 2.3.3.10
   Acetoacetyl-CoA + Acetyl-CoA + H2O -> CoA + H+ + Hydroxymethylglutaryl CoA  (cytosol)

Terpenoid backbone biosynthesis
1. Hydroxymethylglutaryl-CoA lyase (HMGL), EC 4.1.3.4
   Hydroxymethylglutaryl CoA -> Acetoacetate + Acetyl-CoA  (cytosol)
   Genes: BBFJKGGH_03760

Amino acid metabolism: Valine, Leucine and Isoleucine biosynthesis
1. Ketol-acid reductoisomerase (KARI_1)
   (S)-2-Aceto-2-hydroxybutanoate -> (R)-3-Hydroxy-3-methyl-2-oxopentanoate  (cytosol)
2. Ketol-acid reductoisomerase, (R)-2,3-Dihydroxy-3-methylpentanoate forming (KARI_23dhmp_1)
   (R)-3-Hydroxy-3-methyl-2-oxopentanoate + H+ + NADPH -> (R)-2,3-Dihydroxy-3-methylpentanoate + NADP+  (cytosol)

Fatty acid elongation
1. B-ketoacyl synthetase (palmitate, n-C16:0) (KAS8), EC 2.3.1.41, 2.3.1.85
   Acetyl-CoA + 20 H+ + 7 Malonyl CoA + 14 NADPH -> 7 CO2 + 8 CoA + 6 H2O + Hexadecanoate (n-C16:0) + 14 NADP+  (cytosol)
   Genes: (BBFJKGGH_00068 and BBFJKGGH_02726 and BBFJKGGH_03569 and BBFJKGGH_03570) or (BBFJKGGH_00068 and BBFJKGGH_01444 and BBFJKGGH_03569 and BBFJKGGH_03570 and BBFJKGGH_04421 and BBFJKGGH_04805)

L-alpha-aminoadipic acid (L-AAA) biosynthesis
1. R00457 (LAT)
   2-Oxoglutarate + L-Lysine <-> L 2 Aminoadipate 6 semialdehyde + L-Glutamate  (cytosol)

Inositol phosphate metabolism
1. Myo Inositol 1 phosphate synthase (MI1PS), EC 5.5.1.4
   D-Glucose 6-phosphate -> 1D-myo-Inositol 1-phosphate  (cytosol)
   Genes: BBFJKGGH_01075

Respiratory chain
1. NADPHQR
   H+ + Menaquinone 6 + NADPH -> Menaquinol 6 + NADP+  (cytosol)
   Genes: BBFJKGGH_02602

Nicotinate and nicotinamide metabolism
1. NAPRTase (rev) (NAPRT), EC 2.4.2.11
   H+ + Nicotinate + 5-Phospho-alpha-D-ribose 1-diphosphate <-> Nicotinate D-ribonucleotide + Diphosphate  (cytosol)
   Genes: BBFJKGGH_01531

beta-Alanine metabolism
1. Nalpha-(beta-alanyl)-L-histidine hydrolase IR (NBAHH_ir)
   L-Carnosine + H2O -> Beta-Alanine + L-Histidine  (cytosol)
   Genes: BBFJKGGH_03777

Other
1. Ammomnium proton dissociation (NH3c)
   H+ + Ammonia <-> Ammonium  (cytosol)
   Genes: none (spontaneous)

NO3 transport
1. Nitrate transport, extracellular (NO3t)
   Nitrate [extracellular space] <-> Nitrate [cytosol]
   Genes: BBFJKGGH_00997

Biomass and maintenance functions
1. Nucleoside-triphosphatase (ATP) (NTP1), EC 3.6.1.15, 3.6.1.3, 3.6.1.5, 3.6.1.8, 3.6.3.1, 3.6.3.10, 3.6.3.11, 3.6.3.12, 3.6.3.14, 3.6.3.15, 3.6.3.16, 3.6.3.17, 3.6.3.18, 3.6.3.19, 3.6.3.2, 3.6.3.20, 3.6.3.21, 3.6.3.22, 3.6.3.23, 3.6.3.24, 3.6.3.25, 3.6.3.26, 3.6.3.27, 3.6.3.28, 3.6.3.29, 3.6.3.3, 3.6.3.30, 3.6.3.31, 3.6.3.32, 3.6.3.33, 3.6.3.34, 3.6.3.35, 3.6.3.36, 3.6.3.37, 3.6.3.38, 3.6.3.39, 3.6.3.4, 3.6.3.40, 3.6.3.41, 3.6.3.42, 3.6.3.43, 3.6.3.44, 3.6.3.46, 3.6.3.47, 3.6.3.48, 3.6.3.49, 3.6.3.5, 3.6.3.50, 3.6.3.51, 3.6.3.52, 3.6.3.53, 3.6.3.54, 3.6.3.6, 3.6.3.7, 3.6.3.8, 3.6.3.9, 3.6.4.1, 3.6.4.10, 3.6.4.11, 3.6.4.12, 3.6.4.13, 3.6.4.2, 3.6.4.3, 3.6.4.4, 3.6.4.5, 3.6.4.6, 3.6.4.7, 3.6.4.8, 3.6.4.9
   ATP + H2O -> ADP + H+ + Phosphate  (cytosol)
   Genes: BBFJKGGH_03918
2. ATP maintenance requirement (ATPM), EC 3.6.1.15, 3.6.1.3, 3.6.1.5
   ATP + H2O -> ADP + H+ + Phosphate  (cytosol)

Photorespiration/Glyoxylate Degredation
1. Oxalate decarboxylase (OXADC), EC 4.1.1.2
   H+ + Oxalate -> CO2 + Formate  (cytosol)
   Genes: BBFJKGGH_00524

Gluconeogenesis
1. Pyruvate dehydrogenase (lipoamide) (PDHa), EC 1.2.4.1
   H+ + Lipoamide + Pyruvate -> S-Acetyldihydrolipoamide + CO2  (cytosol)

Pyruvate metabolism/TCA Reactions
1. Phosphoenolpyruvate carboxylase (PEPC)
   Bicarbonate + Phosphoenolpyruvate -> Oxaloacetate + Phosphate  (cytosol)
   Genes: BBFJKGGH_00188

Aromatic Compounds Degradation, Homogentisate pathway
1. L Phenylalanine tetrahydrobiopterinoxygen oxidoreductase  Tetrahydromonapterin (PHETHPTOX3)
   O2 + L-Phenylalanine + Tetrahydromonapterin -> Dihydromonapterin + H2O + L-Tyrosine  (cytosol)

Aromatic Compounds Degradation, Phenylacetyl CoA Catabolom
1. Phenylpyruvate decarboxylase (PPYRDC), EC 4.1.1.-, 4.1.1.43
   H+ + Phenylpyruvate -> CO2 + Phenylacetaldehyde  (cytosol)
   Genes: BBFJKGGH_04760

Amino acid metabolism: Proline and Arginine metabolism
1. Prolyl 4-hydroxylase (PROAKGOX1), EC 1.14.11.2
   2-Oxoglutarate + O2 + L-Proline -> Trans 4 Hydroxy L proline + CO2 + Succinate  (cytosol)
   Genes: BBFJKGGH_02227

Translation
1. Pseudouridylate synthase (PSUDS)
   Alpha-D-Ribose 5-phosphate + Uracil -> H2O + Pseudouridine 5 phosphate  (cytosol)

Raffinose Metabolism
1. Raffinose hydrolyzing enzyme (RAFH), EC 3.2.1.26
   H2O + Raffinose -> D-Fructose + Melibiose  (cytosol)
   Genes: BBFJKGGH_00943

Alternate Carbon source
1. Raffinose hydrolase (RAFHpp), EC 3.2.1.26
   H2O + Raffinose -> D-Fructose + Melibiose  (periplasm)
   Genes: BBFJKGGH_00943

Thiamin Biosynthesis
1. THZSN
   L-Cysteine + 1-deoxy-D-xylulose + L-Tyrosine -> 4-Hydroxy-benzyl alcohol + 4-Methyl-5-(2-hydroxyethyl)-thiazole + CO2 + H2O + 2 H+ + Ammonium + Pyruvate  (cytosol)
   Genes: BBFJKGGH_01116

Thiamine metabolism
1. Thiaminase (TMN), EC 3.5.99.2
   H2O + Thiamin -> 4-Amino-5-hydroxymethyl-2-methylpyrimidine + 4-Methyl-5-(2-hydroxyethyl)-thiazole + H+  (cytosol)
   Genes: BBFJKGGH_00263 or BBFJKGGH_01464

Aminosugar metabolism
1. UDP-N-acetyl-D-glucosamine 2-epimerase (Hydrolysis) (UAG2EMA), EC 3.2.1.183, 5.1.3.14, 5.1.3.7
   H2O + UDP-N-acetyl-D-glucosamine <-> N-Acetyl-D-mannosamine + H+ + UDP  (cytosol)
   Genes: BBFJKGGH_04400 or BBFJKGGH_05268

Peptidoglycan Metabolism
1. UDP-N-acetylglucosamine-N-acetylmuramyl-(pentapeptide)pyrophosphoryl-undecaprenol N-acetylglucosamine transferase (UAGPT2), EC 2.4.1.227
   Undecaprenyl-diphospho-N-acetylmuramoyl-L-alanyl-gamma-D-glutamyl-L-lysyl-D-alanyl-D-alanine + UDP-N-acetyl-D-glucosamine -> H+ + Undecaprenyl-diphospho-N-acetylmuramoyl-(N-acetylglucosamine)-L-alanyl-gamma-D-glutamyl-L-lysyl-D-alanyl-D-alanine + UDP  (cytosol)

UREA CYCLE
1. Urease (UREA), EC 3.5.1.5
   H2O + 2 H+ + Urea -> CO2 + 2 Ammonium  (cytosol)
   Genes: BBFJKGGH_02368 or BBFJKGGH_02369 or (BBFJKGGH_02366 and BBFJKGGH_02369) or (BBFJKGGH_02366 and BBFJKGGH_02368 and BBFJKGGH_02369) or (BBFJKGGH_02362 and BBFJKGGH_02363 and BBFJKGGH_02364 and BBFJKGGH_02365)